AGORA 1.03 Clostridium paraputrificum AGR2156: Aminosugar metabolism
Organism: Clostridium paraputrificum AGR2156
15 reactions and 28 genes.

1. Hexosaminidase, EC 3.2.1.52
   N,N-diacetylchitobiose + H2O <=> 2 N-acetyl-D-glucosamine  (cytosol)
   Genes: g.208693.CDS.2985 or g.208693.CDS.1891 or g.208693.CDS.1223 or g.208693.CDS.1430 or g.208693.CDS.1192

2. N-Acetylglucosamine Kinase, EC 2.7.1.59
   N-acetyl-D-glucosamine + ATP => N-acetyl-D-glucosamine 6-phosphate(2-) + ADP + H+  (cytosol)

3. Phosphoacetylglucosamine Mutase, EC 5.4.2.3
   N-acetyl-D-glucosamine 6-phosphate(2-) <=> N-Acetyl-D-glucosamine 1-phosphate  (cytosol)
   Genes: g.208693.CDS.1196

4. UDP-N-Acetylglucosamine Diphosphorylase, EC 2.7.7.23
   N-Acetyl-D-glucosamine 1-phosphate + H+ + UTP => Diphosphate + UDP-N-acetyl-alpha-D-glucosamine(2-)  (cytosol)
   Genes: (g.208693.CDS.2728 and g.208693.CDS.2728) or g.208693.CDS.3157

5. UDP-N-acetylglucosamine 2-epimerase, EC 5.1.3.14
   UDP-N-acetyl-alpha-D-glucosamine(2-) <=> UDP-N-acetyl-D-mannosamine  (cytosol)
   Genes: g.208693.CDS.888 or g.208693.CDS.124

6. beta-1,4-N-acetylmannosaminyltransferase
   UDP-N-acetyl-D-mannosamine + Undecaprenyl diphospho N-acetyl-glucosamine <=> N-Acetyl-beta-D-mannosaminyl-1,4-N-acetyl-D- glucosaminyldiphosphoundecaprenol + H+ + UDP  (cytosol)
   Genes: g.208693.CDS.1691

7. UDP-N-acetyl-D-glucosamine 2-epimerase (Hydrolysis), EC 3.2.1.183, 5.1.3.14, 5.1.3.7
   H2O + UDP-N-acetyl-alpha-D-glucosamine(2-) <=> N-acetyl-D-mannosamine + H+ + UDP  (cytosol)
   Genes: g.208693.CDS.888 or g.208693.CDS.124

8. N-Acetyl-D-Mannosamine Kinase, EC 2.7.1.60
   N-acetyl-D-mannosamine + ATP => N-acetyl-D-mannosamine 6-phosphate(2-) + ADP + H+  (cytosol)
   Genes: g.208693.CDS.1659 or g.208693.CDS.348 or g.208693.CDS.695 or g.208693.CDS.739 or g.208693.CDS.2361

9. N-acetylmannosamine 6-phosphate epimerase, EC 5.1.3.9
   N-acetyl-D-mannosamine 6-phosphate(2-) <=> N-acetyl-D-glucosamine 6-phosphate(2-)  (cytosol)
   Genes: g.208693.CDS.3328 or g.208693.CDS.1729 or g.208693.CDS.558

10. N-Acetylglucosamine-6-Phosphate Deacetylase, EC 3.5.1.25
   N-acetyl-D-glucosamine 6-phosphate(2-) + H2O => acetate + D-Glucosamine 6-phosphate  (cytosol)
   Genes: g.208693.CDS.736 or g.208693.CDS.686

11. Glucosamine-6-Phosphate Deaminase, EC 3.5.99.6
   D-Glucosamine 6-phosphate + H2O => D-Fructose 6-phosphate + Ammonium  (cytosol)
   Genes: g.208693.CDS.3110

12. Glutamine-Fructose-6-Phosphate Transaminase, EC 2.6.1.16
   D-Fructose 6-phosphate + L-glutamine => D-Glucosamine 6-phosphate + L-glutamate(1-)  (cytosol)
   Genes: g.208693.CDS.3390

13. UDP-N-Acetylglucosamine 4-Epimerase, EC 5.1.3.2, 5.1.3.7
   UDP-N-acetyl-alpha-D-glucosamine(2-) <=> UDP-N-acetyl-D-galactosamine(2-)  (cytosol)
   Genes: g.208693.CDS.932 or g.208693.CDS.2802

14. UDP-N-acetylglucosamine 1-carboxyvinyltransferase (EC 2.5.1.7)
   Phosphoenolpyruvate + UDP-N-acetyl-alpha-D-glucosamine(2-) <=> phosphate + UDP-N-acetyl-3-O-(1-carboxyvinyl)-D-glucosamine  (cytosol)
   Genes: g.208693.CDS.166 or g.208693.CDS.3307

15. CMP Sialic Acid Synthase
   N-acetylneuraminate + CTP => CMP-N-acetyl-beta-neuraminate(2-) + Diphosphate  (cytosol)
   Genes: g.208693.CDS.354